filtered-Reactions.tbl (DriesClose/Validation-PaRMMoSaHN): L-lysine biosynthesis VI
Organism: an organism or community that the file does not name
7 reactions and 7 genes.

reaction | equation | compartment | EC | gene rule | PMID
rxn00313_c0: meso-2,6-diaminoheptanedioate carboxy-lyase (L-lysine-forming) | H+ + meso-2,6-Diaminopimelate → CO2 + L-Lysine | cytosol | 4.1.1.20 | MAHDIM_07315 | -
rxn00337_c0: ATP:L-aspartate 4-phosphotransferase | ATP + L-Aspartate ⇌ ADP + 4-Phospho-L-aspartate | cytosol | 2.7.2.4 | MAHDIM_04450 | -
rxn01643_c0: L-Aspartate-4-semialdehyde:NADP+ oxidoreductase (phosphorylating) | Phosphate + NADP + L-Aspartate4-semialdehyde ⇌ H+ + NADPH + 4-Phospho-L-aspartate | cytosol | 1.2.1.11 | MAHDIM_09135 | -
rxn01644_c0: L-Aspartate-4-semialdehyde hydro-lyase (adding pyruvate and cyclizing) | Pyruvate + L-Aspartate4-semialdehyde → H2O + H+ + (2S,4S)-4-Hydroxy-2,3,4,5-tetrahydrodipicolinate | cytosol | 4.3.3.7, 4.2.1.52 | MAHDIM_09125 | -
rxn02928_c0: 2,3,4,5-Tetrahydrodipicolinate:NAD+ oxidoreductase | H+ + NADH + (2S,4S)-4-Hydroxy-2,3,4,5-tetrahydrodipicolinate → H2O + NAD + tetrahydrodipicolinate | cytosol | 1.17.1.8, 1.3.1.26 | MAHDIM_08460 | -
rxn02929_c0: 2,3,4,5-Tetrahydrodipicolinate:NADP+ oxidoreductase | H+ + NADPH + (2S,4S)-4-Hydroxy-2,3,4,5-tetrahydrodipicolinate → H2O + NADP + tetrahydrodipicolinate | cytosol | 1.17.1.8, 1.3.1.26 | MAHDIM_08460 | -
rxn07441_c0: LL-2,6-diaminoheptanedioate:2-oxoglutarate aminotransferase | 2-Oxoglutarate + LL-2,6-Diaminopimelate → H2O + H+ + L-Glutamate + tetrahydrodipicolinate | cytosol | 2.6.1.83 | MAHDIM_00625 or MAHDIM_10410 | -

Genes: MAHDIM_07315, MAHDIM_04450, MAHDIM_09135, MAHDIM_09125, MAHDIM_08460, MAHDIM_00625, MAHDIM_10410